al1.chip4-batch8.240401_constrained (YahyaFarooqi/AntiGEM): Folate Metabolism
Organism: Bacillus subtilis subsp. subtilis str. 168
8 reactions and 10 genes.
The model file names no subsystems; reactions are grouped by the subsystem or pathway that their identifiers have in BiGG, VMH, KEGG or MetaCyc, so a group may be only a fragment of its pathway.

reaction | equation | compartment | EC | gene rule | PMID
AKP1: Alkaline phosphatase  Dihydroneopterin | 2-Amino-4-hydroxy-6-(erythro-1,2,3-trihydroxypropyl)dihydropteridine triphosphate + 3 H2O → Dihydroneopterin + 2 H+ + 3 Phosphate | cytosol | 3.1.3.1 | phoA [BSU09410] or phoB [BSU05740] | -
GCALDD: Glycolaldehyde dehydrogenase | Glycolaldehyde + H2O + NAD+ → Glycolate + 2 H+ + NADH | cytosol | 1.2.1.21 | aldY [BSU38830] or aldX [BSU39860] or dhaS [BSU19310] | -
HPPK: 2-amino-4-hydroxy-6-hydroxymethyldihydropteridine diphosphokinase | 2 Amino 4 hydroxy 6 hydroxymethyl 7 8 dihydropteridine + ATP → 2 Amino 4 hydroxy 6 hydroxymethyl 7 8 dihydropteridine diphosphate + AMP + H+ | cytosol | - | folK [BSU00790] | -
FOLD3: Dihydropteroate synthase | 2 Amino 4 hydroxy 6 hydroxymethyl 7 8 dihydropteridine diphosphate + 4-Aminobenzoate → Dihydropteroate + Diphosphate | cytosol | 2.5.1.15 | folP [BSU00770] | -
MTHFD: Methylenetetrahydrofolate dehydrogenase (NADP) | 5,10-Methylenetetrahydrofolate + NADP+ → 5,10-Methenyltetrahydrofolate + NADPH | cytosol | 1.5.1.5 | folD [BSU24310] | -
MTHFC: Methenyltetrahydrofolate cyclohydrolase | H2O + 5,10-Methenyltetrahydrofolate → 10-Formyltetrahydrofolate + H+ | cytosol | 3.5.4.9, 1.5.1.15 | folD [BSU24310] | -
FTHFD: Formyltetrahydrofolate deformylase | 10-Formyltetrahydrofolate + H2O → Formate + H+ + 5,6,7,8-Tetrahydrofolate | cytosol | 3.5.1.10 | purU [BSU13110] | -
MTHFR3: 5 10 methylenetetrahydrofolatereductase  NADPH | 2 H+ + 5,10-Methylenetetrahydrofolate + NADPH → 5-Methyltetrahydrofolate + NADP+ | cytosol | 1.5.1.20 | samT [BSU11010] | -

Genes: folP, phoA, phoB, aldY, aldX, dhaS, purU, folK, folD, samT